iTO977 (Fxe/biomodels): Histidine biosynthesis
Organism: Saccharomyces cerevisiae S288C
6 reactions and 13 genes.

reaction | equation | compartment | EC | gene rule | PMID
Ribose-phosphate pyrophosphokinase 1 | D-ribose 5-phosphate_C5H11O8P + ATP_C10H16N5O13P3 ⇌ AMP_C10H14N5O7P + 5-phospho-alpha-D-ribose 1-diphosphate_C5H13O14P3 | cytoplasm | 2.7.6.1 | (((PRS4 or PRS2) or PRS3) or PRS1) or PRS5 | -
HNRNP arginine N-methyltransferase | L-histidine_C6H9N3O2 + S-adenosyl-L-methionine_C15H22N6O5S → N(pi)-methyl-L-histidine_C7H11N3O2 + S-adenosyl-L-homocysteine_C14H20N6O5S | cytoplasm | 2.1.1.- | (((HMT1 and SPB1) and COQ5) and MRM1) and DIM1 | -
Allantoinase | allantoin_C4H6N4O3 ⇌ allantoate_C4H8N4O4 | cytoplasm | 3.5.2.5 | DAL1 | -
Allantoicase | allantoate_C4H8N4O4 ⇌ (-)-ureidoglycolate_C3H6N2O4 + urea_CH4N2O | cytoplasm | 3.5.3.4 | DAL2 | -
Ureidoglycolate hydrolase | (-)-ureidoglycolate_C3H6N2O4 ⇌ glyoxylate_C2H2O3 + CO2_CO2 + 2 NH3_H3N | cytoplasm | 3.5.3.19 | DAL3 | -
Dimethyladenosine transferase | 2-nonaprenyl-6-hydroxyphenol + S-adenosyl-L-methionine_C15H22N6O5S → 2-nonaprenyl-6-methoxyphenol_C52H80O2 + S-adenosyl-L-homocysteine_C14H20N6O5S | cytoplasm | 2.1.1.- | DIM1 | -